One subsystem of Lahtvee2016 - Automatically generated model for S. cerevisiae - temp33_2 (BioModels MODEL1511100023), a genome-scale metabolic model of Saccharomyces cerevisiae: 8 reactions.

reaction | equation | compartment | EC | gene rule | PMID
2-aminoadipate transaminase | L-glutamate + 2-oxoadipate ⇌ 2-oxoglutarate + L-2-aminoadipate | cytosol | 2.6.1.39 | - | -
Saccharopine dehydrogenase [NAD+, L-lysine-forming] | L-saccharopine + NAD(+) + H2O ⇌ NADH + 2-oxoglutarate + L-lysine | cytosol | 1.5.1.7 | - | -
L-aminoadipate-semialdehyde dehydrogenase | ATP + NADPH + L-2-aminoadipate → AMP + NADP(+) + L-2-aminoadipate 6-semialdehyde + diphosphate | cytosol | 1.2.1.31 | - | -
Saccharopine dehydrogenase [NADP+, L-glutamate-forming] | NADPH + L-glutamate + L-2-aminoadipate 6-semialdehyde ⇌ L-saccharopine + NADP(+) + H2O | cytosol | 1.5.1.10 | - | -
L-aminoadipate-semialdehyde dehydrogenase | ATP + NADH + L-2-aminoadipate → AMP + NAD(+) + L-2-aminoadipate 6-semialdehyde + diphosphate | cytosol | 1.2.1.31 | - | -
Homoisocitrate dehydrogenase, mitochondrial | NAD(+) + homoisocitrate ⇌ NADH + 2-oxoadipate + CO2 | mitochondria | 1.1.1.87 | - | -
Homoaconitase, mitochondrial | homoisocitrate ⇌ but-1-ene-1,2,4-tricarboxylate + H2O | mitochondria | 4.2.1.36 | - | -
2-methylcitrate dehydratase | homocitrate ⇌ but-1-ene-1,2,4-tricarboxylate + H2O | mitochondria | 4.2.1.79 | - | -

Subsystem: Lysine metabolism